One subsystem of Path2Models BMID000000141207, a genome-scale metabolic model of Prochlorococcus marinus subsp. pastoris (strain CCMP1986 / MED4): 13 reactions and 10 genes.
The model assigns no subsystems; reactions are grouped by the KEGG pathway of their KEGG reaction, so a group may be only a fragment of its pathway. Arrows are two-way because the pipeline did not curate directions.

1. ATP:(R)-glycerate 3-phosphotransferase, EC 2.7.1.31
   H(+) + 3-phospho-D-glycerate + ADP <-> D-glycerate + ATP  (intracellular)
   Genes: PMM0959

2. D-Glyceraldehyde:NAD+ oxidoreductase, EC 1.2.1.3
   H2O + D-glyceraldehyde + NAD(+) <-> 2 H(+) + NADH(2-) + D-glycerate  (intracellular)
   Genes: PMM0331

3. glycerol:NAD+ 2-oxidoreductase, EC 1.1.1.1, 1.1.1.14, 1.1.1.287, 1.1.1.6, 1.1.99.22
   H(+) + NADH(2-) + glycerone <-> NAD(+) + alditol  (intracellular)
   Genes: PMM1087

4. glycerol:NADP+ 2-oxidoreductase (glycerone-forming), EC 1.1.1.-, 1.1.1.156
   H(+) + glycerone + NADPH <-> NADP(+) + alditol  (intracellular)
   Genes: PMM1087

5. UDP-6-sulfo-6-deoxyglucose sulfohydrolase, EC 3.13.1.1
   H2O + UDP-alpha-D-6-sulfoquinovose <-> UDP-D-glucose(2-) + HSO(3)(-)  (intracellular)
   Genes: PMM1665

6. UDPglucose:1,2-diacylglycerol 3-D-glucosyltransferase, EC 2.4.1.157
   H(+) + UDP + 3-D-Glucosyl-1,2-diacylglycerol <-> UDP-D-glucose(2-) + 1,2-diacyl-sn-glycerol  (intracellular)
   Genes: PMM1659

7. triacylglycerol acylhydrolase, EC 3.1.1.3, 3.1.1.34, 3.1.1.79
   H2O + a triacylglycerol <-> H(+) + 1,2-diacyl-sn-glycerol + fatty acid anion  (intracellular)
   Genes: PMM0592

8. 1,2-diacyl-sn-glycerol acylhydrolase, EC 3.1.1.-, 3.1.1.3, 3.1.1.79
   H2O + 1,2-diacyl-sn-glycerol <-> H(+) + a monoacylglycerol + fatty acid anion  (intracellular)
   Genes: PMM0592

9. ATP:1,2-diacylglycerol 3-phosphotransferase, EC 2.7.1.107
   H(+) + a 1,2-diacylglycerol-3-phosphate + ADP <-> ATP + 1,2-diacyl-sn-glycerol  (intracellular)
   Genes: PMM0183

10. 1,2-diacyl-sn-glycerol 3-phosphate phosphohydrolase, EC 3.1.3.4, 3.1.3.81
   1,2-diacyl-sn-glycerol + phosphate <-> a 1,2-diacylglycerol-3-phosphate + H2O  (intracellular)
   Genes: PMM0183

11. acyl-CoA:1-acyl-sn-glycerol-3-phosphate 2-O-acyltransferase, EC 2.3.1.51
   a 1,2-diacylglycerol-3-phosphate + CoA <-> 1-acyl-sn-glycerol 3-phosphate + acyl-CoA  (intracellular)
   Genes: PMM0138

12. acyl-CoA:sn-glycerol-3-phosphate 1-O-acyltransferase, EC 2.3.1.15
   CoA + 1-acyl-sn-glycerol 3-phosphate <-> acyl-CoA + sn-glycerol 3-phosphate(2-)  (intracellular)
   Genes: PMM0135 or PMM1327

13. acyl-CoA:1,2-diacyl-sn-glycerol O-acyltransferase, EC 2.3.1.20
   CoA + a triacylglycerol <-> acyl-CoA + 1,2-diacyl-sn-glycerol  (intracellular)
   Genes: PMM0592

Subsystem: Glycerolipid metabolism